Reactions with no subsystem in Parabacteroides goldsteinii ERR2230163
Subsystem of AGORA2 Parabacteroides goldsteinii ERR2230163, a genome-scale metabolic model of Parabacteroides goldsteinii ERR2230163, version 2.01. It holds 1 reaction.

1. bio1
   0.0030965 10-Formyltetrahydrofolate + 0.0030965 2-Demethylmenaquinone 8 + 0.0030965 5-Methyltetrahydrofolate + 0.0030965 acyl carrier protein + 0.025011 Peptidoglycan polymer (n subunits) + 0.0030965 Adenosylcobalamin + 0.42793 L-alanine + 0.0030965 S-Adenosyl-L-methionine + 0.2467 L-arginine + 0.20083 L-asparagine + 0.20083 L-aspartate + 40.1102 ATP + 0.0030965 calcium(2+) + 0.0030965 Chloride + 0.010648 cardiolipin (tetraoctadecanoyl, n-C18:0) + 0.010648 cardiolipin (14-methyl-hexadecanoyl, anteiso-C17) + 0.010648 cardiolipin (15-methyl-hexadecanoyl, iso-C17) + 0.0030965 Coenzyme A + 0.0030965 Co2+ + 0.025011 core oligosaccharide lipid A + 0.084104 CTP + 0.0030965 Cu2+ + 0.076147 L-cysteine + 0.018118 dATP + 0.013925 dCTP + 0.013925 dGTP + DNA replication + 0.02504 dTDP-L-rhamnose + 0.018118 dTTP + 0.0030965 Flavin adenine dinucleotide oxidized + 0.0030965 Fe2+ + 0.0030965 Fe3+ + 0.21909 L-glutamine + 0.21909 L-glutamate + 0.50987 Glycine + 0.0030965 Reduced glutathione + 0.13541 GTP + 35.5403 Water + 0.079264 L-histidine + 0.2418 L-isoleucine + 0.0030965 potassium + 0.02504 KDO(2)-lipid IV(A) with laurate + 0.37539 L-leucine + 0.28544 L-lysine + 0.1278 L-methionine + 0.0030965 magnesium + 0.0030965 Mn2+ + 0.0030965 Menaquinone 8 + 0.0030965 Nicotinamide adenine dinucleotide + 0.0030965 Nicotinamide adenine dinucleotide phosphate + 0.010648 phosphatidylethanolamine (dioctadecanoyl, n-C18:0) + 0.010648 Phosphatidylethanolamine (14-methyl-hexadecanoyl, anteiso-C17) + 0.010648 Phosphatidylethanolamine (15-methyl-hexadecanoyl, iso-C17) + 0.010648 Phosphatidylglycerol (dioctadecanoyl, n-C18:0) + 0.010648 Phosphatidylglycerol (14-methyl-hexadecanoyl, anteiso-C17) + 0.010648 Phosphatidylglycerol (15-methyl-hexadecanoyl, iso-C17) + 0.15452 L-phenylalanine + 0.0030965 Protoheme + 0.18435 L-proline + Protein biosynthesis + 0.0030965 Putrescine + 0.0030965 Pyridoxal 5-phosphate + 0.0030965 Ubiquinone-8 + 0.0030965 Riboflavin + RNA transcription + 0.17946 L-serine + 0.0030965 Siroheme + 0.0030965 sulfate + 0.0030965 Spermidine + 0.0030965 5,6,7,8-Tetrahydrofolate + 0.0030965 Thiamine diphosphate + 0.21107 L-threonine + 0.047202 L-tryptophan + 0.12068 L-tyrosine + 0.025011 Undecaprenyl diphosphate + 0.090832 UTP + 0.35223 L-valine + 0.0030965 Zinc -> 0.025011 Peptidoglycan polymer (n-1 subunits) + 40 ADP + 0.0030965 apoprotein + Produced biomass + 0.0030965 Cobinamide + 0.0030965 5,6-Dimethylbenzimidazole + 40 proton + 39.9969 hydrogenphosphate + 0.48461 Diphosphate  (cytoplasm)